One subsystem of Pseudomonas_aeruginosa_PA7_SEED_model (liaochen1988/Source_code_for_Pseudomonas_Metabolomics_Paper), a genome-scale metabolic model of Pseudomonas paraeruginosa PA7: 12 reactions and 24 genes.
The model file names no subsystems; reactions are grouped by the subsystem or pathway that their identifiers have in BiGG, VMH, KEGG or MetaCyc, so a group may be only a fragment of its pathway.

reaction | equation | compartment | EC | gene rule | PMID
2E 3 cis 5 6 dihydroxycyclohexa 1 3 dien 1 ylprop 2 enoate NAD oxidoreductase | NAD + cis-3-(3-Carboxyethenyl)-3,5-cyclohexadiene-1,2-diol ⇌ NADH + H+ + 2,3-dihydroxicinnamic acid | cytosol_0 | 1.3.1.87 | fig|287.6657.peg.2410 | -
2-phenylacetamide amidohydrolase | H2O + H+ + 2-Phenylacetamide ⇌ NH3 + PACT | cytosol_0 | 3.5.1.4 | fig|287.6657.peg.1734 or fig|287.6657.peg.1299 or fig|287.6657.peg.1517 | -
Phenylacetaldehyde:NAD+ oxidoreductase | H2O + NAD + alpha-Tolualdehyde ⇌ NADH + H+ + PACT | cytosol_0 | 1.2.1.39, 1.2.1.5 | fig|287.6657.peg.1012 | -
acetaldehyde:NAD+ oxidoreductase (CoA-acetylating) | NAD + CoA + Acetaldehyde ⇌ NADH + Acetyl-CoA + H+ | cytosol_0 | 1.2.1.10 | fig|287.6657.peg.3254 | -
L Phenylalanine tetrahydrobiopterin oxygen oxidoreductase 4 hydroxylating | O2 + L-Phenylalanine + Tetrahydrobiopterin → H2O + L-Tyrosine + Dihydrobiopterin | cytosol_0 | 1.14.16.1 | fig|287.6657.peg.4582 | -
L phenylalanine carboxy lyase phenylethylamine forming | L-Phenylalanine + H+ → CO2 + Phenethylamine | cytosol_0 | 4.1.1.28, 4.1.1.53 | fig|287.6657.peg.1428 | -
3 cis 5 6 dihydroxycyclohexa 1 3 dien 1 ylpropanoate NAD oxidoreductase | NAD + cis-3-(3-carboxyethyl)-3,5-cyclohexadiene-1,2-diol ⇌ NADH + H+ + 2,3-Dihydroxyphenylpropanoate | cytosol_0 | 1.3.1.87 | fig|287.6657.peg.2410 | -
(S)-3-hydroxyacyl-CoA:NAD+ oxidoreductase | NAD + 4 H+ + (3S)-3-Hydroxyadipyl-CoA ⇌ NADH + 3-Oxoadipyl-CoA | cytosol_0 | 1.1.1.157, 1.1.1.35 | (unknown gene and (fig|287.6657.peg.2105 or fig|287.6657.peg.5835 or fig|287.6657.peg.4367 or fig|287.6657.peg.2636 or fig|287.6657.peg.3593 or fig|287.6657.peg.3515)) or (fig|287.6657.peg.5835 or fig|287.6657.peg.2105 or fig|287.6657.peg.2636 or fig|287.6657.peg.4367 or fig|287.6657.peg.3593 or fig|287.6657.peg.3515) | -
4 hydroxy 2 oxopentanoate pyruvate lyase acetaldehyde forming | Pyruvate + Acetaldehyde ⇌ 4-Hydroxy-2-oxovalerate | cytosol_0 | 4.1.3.39 | fig|287.6657.peg.3043 or fig|287.6657.peg.3043 | -
L phenylalanine ammonia lyase trans cinnamate forming | L-Phenylalanine ⇌ NH3 + (E)-Cinnamate | cytosol_0 | 4.3.1.24, 4.3.1.25, 4.3.1.5 | fig|287.6657.peg.5734 or fig|287.6657.peg.5738 | -
L-Phenylalanine:2-oxoglutarate aminotransferase | 2-Oxoglutarate + L-Phenylalanine ⇌ L-Glutamate + Phenylpyruvate | cytosol_0 | 2.6.1.1, 2.6.1.5, 2.6.1.57 | fig|287.6657.peg.1958 or (fig|287.6657.peg.1929 and fig|287.6657.peg.4948) or fig|287.6657.peg.2659 or (fig|287.6657.peg.1958 or fig|287.6657.peg.4584) | -
Phenylpyruvate:oxygen oxidoreductase (hydroxylating,decarboxylating) | O2 + Phenylpyruvate → CO2 + 2-Hydroxyphenylacetate | cytosol_0 | 1.13.11.27 | (fig|287.6657.peg.331 or fig|287.6657.peg.4590) or (fig|287.6657.peg.331 or fig|287.6657.peg.4590) | -

Genes: fig|287.6657.peg.2410, fig|287.6657.peg.1734, fig|287.6657.peg.1299, fig|287.6657.peg.1517, fig|287.6657.peg.3254, fig|287.6657.peg.331, fig|287.6657.peg.4590, fig|287.6657.peg.4582, fig|287.6657.peg.1428, fig|287.6657.peg.2105, fig|287.6657.peg.5835, fig|287.6657.peg.4367, fig|287.6657.peg.2636, fig|287.6657.peg.3593, fig|287.6657.peg.3515, fig|287.6657.peg.3043, fig|287.6657.peg.1012, fig|287.6657.peg.5734, fig|287.6657.peg.5738, fig|287.6657.peg.1958, fig|287.6657.peg.1929, fig|287.6657.peg.4948, fig|287.6657.peg.2659, fig|287.6657.peg.4584

Subsystem: Phenylalanine metabolism